Drug metabolism - other enzymes in an organism or community that the file does not name
Subsystem of PC9.15_draft (dr-richard-barker/Myco_tissue_RNAseq), a genome-scale metabolic model of an organism or community that the file does not name. It holds 8 reactions and 5 genes.
The model file names no subsystems; reactions are grouped by the subsystem or pathway that their identifiers have in BiGG, VMH, KEGG or MetaCyc, so a group may be only a fragment of its pathway.

- Irinotecan -> APC in the cytosol. rxn11784 (EC 1.14.14.1), encoded by KAJ8702959.1.
- H2O + Capecitabine -> 1-Pentanol + CO2 + 5'-Deoxy-5-fluorocytidine in the cytosol. capecitabine hydrolase (EC 3.1.1.1), encoded by KAJ8688757.1.
- H2O + H+ + 5'-Deoxy-5-fluorocytidine <-> Doxifluridine + NH3 in the cytosol. 5'-deoxy-5-fluorocytidine aminohydrolase (EC 3.5.4.5), encoded by KAJ8695606.1 or KAJ8700610.1.
- O2 + Tegafur + Reduced flavoprotein -> Succindialdehyde + H2O + 5-FU + Oxidized flavoprotein in the cytosol. rxn12024 (EC 1.14.14.1), encoded by KAJ8702959.1.
- PRPP + 5-FU -> 5-Fluorouridine monophosphate + PPi + H+ in the cytosol. 5-fluorouridine monophosphate:diphosphate phospho-alpha-D-ribosyl-transferase (EC 2.4.2.10), encoded by KAJ8688705.1.
- H2O + Irinotecan <-> 1,4'-Bipiperidine-1'-carboxylic acid + H+ + SN-38 in the cytosol. rxn12028 (EC 3.1.1.1), encoded by KAJ8688757.1.
- H2O + NPC <-> 4-Amino-1-piperidinecarboxylic acid + H+ + SN-38 in the cytosol. rxn12030 (EC 3.1.1.1), encoded by KAJ8688757.1.
- 2 O2 + 2 Reduced flavoprotein + Irinotecan -> Glutaral + 2 H2O + 2 Oxidized flavoprotein + NPC in the cytosol. rxn12029 (EC 1.14.14.1), encoded by KAJ8702959.1.